# Cardiolipin Biosynthesis CL(i-13:0/i-14:0/i-12:0/i-14:0) (SMP0057655, PW058580)

Organism: Homo sapiens
Category: Disease

## Summary
Cardiolipin (CL) is an important component of the inner mitochondrial membrane where it constitutes about 20% of the total lipid composition. It is essential for the optimal function of numerous enzymes that are involved in mitochondrial energy metabolism. (Wikipedia) Cardiolipin biosynthesis occurs mainly in the mitochondria, but there also exists an alternative synthesis route for CDP-diacylglycerol that takes place in the endoplasmic reticulum. This second route may supplement this pathway. All membrane-localized enzymes are coloured dark green in the image. First, dihydroxyacetone phosphate (or glycerone phosphate) from glycolysis is used by the cytosolic enzyme glycerol-3-phosphate dehydrogenase [NAD(+)] to synthesize sn-glycerol 3-phosphate. Second, the mitochondrial outer membrane enzyme glycerol-3-phosphate acyltransferase esterifies an acyl-group to the sn-1 position of sn-glycerol 3-phosphate to form 1-acyl-sn-glycerol 3-phosphate (lysophosphatidic acid or LPA). Third, the enzyme 1-acyl-sn-glycerol-3-phosphate acyltransferase converts LPA into phosphatidic acid (PA or 1,2-diacyl-sn-glycerol 3-phosphate) by esterifying an acyl-group to the sn-2 position of the glycerol backbone. PA is then transferred to the inner mitochondrial membrane to continue cardiolipin synthesis. Fourth, magnesium-dependent phosphatidate cytidylyltransferase catalyzes the conversion of PA into CDP-diacylglycerol. Fifth, CDP-diacylglycerol--glycerol-3-phosphate 3-phosphatidyltransferase synthesizes phosphatidylglycerophosphate (PGP). Sixth, phosphatidylglycerophosphatase and protein-tyrosine phosphatase dephosphorylates PGP to form phosphatidylglycerol (PG). Last, cardiolipin synthase catalyzes the synthesis of cardiolipin by transferring a phosphatidyl group from a second CDP-diacylglycerol to PG. It requires a divalent metal cation cofactor. Newly synthesized cardiolipins undergo remodeling, a process carried out by the enzyme tafazzin. A mutated tafazzin gene disrupts this post-synthetic remodeling and causes Barth syndrome (BTHS), an X-linked human disease (PMID: 16973164). BTHS patients seem to lack acyl specificity and consequently, many potential cardiolipin species can exist (PMID: 16226238).

## Proteins
Phosphatidate cytidylyltransferase 2 (CDS2, O95674); Cardiolipin synthase (CRLS1, Q9UJA2); CDP-diacylglycerol--glycerol-3-phosphate 3-phosphatidyltransferase, mitochondrial (PGS1, Q32NB8); Glycerol-3-phosphate acyltransferase 1, mitochondrial (GPAM, Q9HCL2); Glycerol-3-phosphate dehydrogenase [NAD(+)], cytoplasmic (GPD1, P21695); Phosphatidylglycerophosphatase and protein-tyrosine phosphatase 1 (PTPMT1, Q8WUK0); 1-acyl-sn-glycerol-3-phosphate acyltransferase epsilon (AGPAT5, Q9NUQ2)

## Metabolites
CDP-DG(i-12:0/i-14:0); CDP-DG(i-13:0/i-14:0); CL(i-13:0/i-14:0/i-12:0/i-14:0); Coenzyme A; Cytidine monophosphate; Cytidine triphosphate; Dihydroxyacetone phosphate; Glycerol 3-phosphate; Hydrogen Ion; Isotetradecanoyl-CoA; Isotridecanoyl-CoA; LPA(i-13:0/0:0); NAD; NADH; PA(i-13:0/i-14:0); PG(i-13:0/i-14:0); PGP(i-13:0/i-14:0); Phosphate; Pyrophosphate; Water

## Reactions and transport
1. NADH + Dihydroxyacetone phosphate + Hydrogen Ion => NAD + Glycerol 3-phosphate; catalysed by Glycerol-3-phosphate dehydrogenase [NAD(+)], cytoplasmic (GPD1)
2. Isotridecanoyl-CoA + Glycerol 3-phosphate => Coenzyme A + LPA(i-13:0/0:0); catalysed by Glycerol-3-phosphate acyltransferase 1, mitochondrial (GPAM)
3. LPA(i-13:0/0:0) + Isotetradecanoyl-CoA => Coenzyme A + PA(i-13:0/i-14:0); catalysed by 1-acyl-sn-glycerol-3-phosphate acyltransferase epsilon (AGPAT5)
4. Cytidine triphosphate + PA(i-13:0/i-14:0) => CDP-DG(i-13:0/i-14:0) + Pyrophosphate; catalysed by Phosphatidate cytidylyltransferase 2 (CDS2); EC 2.7.7.41
5. CDP-DG(i-13:0/i-14:0) + Glycerol 3-phosphate => Cytidine monophosphate + PGP(i-13:0/i-14:0); catalysed by CDP-diacylglycerol--glycerol-3-phosphate 3-phosphatidyltransferase, mitochondrial (PGS1); EC 2.7.8.5
6. Water + PGP(i-13:0/i-14:0) => Phosphate + PG(i-13:0/i-14:0); catalysed by Phosphatidylglycerophosphatase and protein-tyrosine phosphatase 1 (PTPMT1)
7. PG(i-13:0/i-14:0) + CDP-DG(i-12:0/i-14:0) => Cytidine monophosphate + CL(i-13:0/i-14:0/i-12:0/i-14:0); catalysed by Cardiolipin synthase (CRLS1)

## Linked pathways
Glycolysis via Dihydroxyacetone phosphate

## References
PMID 16678169, PMID 21173190, PMID 22409430, PMID 18238778, PMID 16460752, PMID 24549054, PMID 7772607, PMID 14702039, PMID 17974005